bin77.mdl (vicru93/Community-scale-metabolic-modelling-in-AD), a genome-scale metabolic model of an organism or community that the file does not name: subsystems with one or two reactions
The model file names no subsystems; reactions are grouped by the subsystem or pathway that their identifiers have in BiGG, VMH, KEGG or MetaCyc, so a group may be only a fragment of its pathway.

Amino Acid Metabolism
1. aminopeptidase (rxn12637_c0), EC 3.4.13.18
   H2O + gly-asp-L <-> Glycine + L-Aspartate  (cytosol)
   Genes: (bin77.fa_assembly.RAST.CDS.1336 and bin77.fa_assembly.RAST.CDS.1336_mRNA) or (bin77.fa_assembly.RAST.CDS.1081_mRNA and bin77.fa_assembly.RAST.CDS.1081)
2. methionyl aminopeptidase (rxn12634_c0)
   H2O + gly-glu-L <-> L-Glutamate + Glycine  (cytosol)
   Genes: (bin77.fa_assembly.RAST.CDS.1336 and bin77.fa_assembly.RAST.CDS.1336_mRNA) or (bin77.fa_assembly.RAST.CDS.1081_mRNA and bin77.fa_assembly.RAST.CDS.1081)

(aminomethyl)phosphonate degradation
1. diphosphate phosphohydrolase (rxn00001_c0), EC 3.6.1.1
   H2O + PPi -> 2 Phosphate + H+  (cytosol)
   Genes: bin77.fa_assembly.RAST.CDS.1201_mRNA and bin77.fa_assembly.RAST.CDS.1201

Cysteine Metabolism
1. O3-acetyl-L-serine:thiosulfate 2-amino-2-carboxyethyltransferase (reducing, L-cysteine-forming) (rxn05733_c0), EC 2.5.1.47, 2.5.1.49
   H2S2O3 + O-Acetyl-L-serine + trdrd -> Acetate + H+ + Sulfite + L-Cysteine + trdox  (cytosol)
   Genes: bin77.fa_assembly.RAST.CDS.1295 and bin77.fa_assembly.RAST.CDS.1295_mRNA
2. Adenosine 3',5'-bisphosphate 3'-phosphohydrolase (rxn00137_c0), EC 3.1.3.7
   H2O + Adenosine 3-5-bisphosphate -> Phosphate + AMP  (cytosol)
   Genes: (bin77.fa_assembly.RAST.CDS.1226_mRNA and bin77.fa_assembly.RAST.CDS.1226) or (bin77.fa_assembly.RAST.CDS.1227_mRNA and bin77.fa_assembly.RAST.CDS.1227)

Taurine and hypotaurine metabolism
1. ATP:acetate phosphotransferase (rxn00225_c0), EC 2.7.2.1, 2.7.2.15
   ATP + Acetate <-> ADP + Acetylphosphate  (cytosol)
   Genes: bin77.fa_assembly.RAST.CDS.786_mRNA and bin77.fa_assembly.RAST.CDS.786
2. acetyl-CoA:phosphate acetyltransferase (rxn00173_c0), EC 2.3.1.8
   Phosphate + Acetyl-CoA -> CoA + Acetylphosphate  (cytosol)

2-deoxy-D-glucose 6-phosphate degradation
1. 2-deoxy-D-gluconate 3-dehydrogenase (rxn02842_c0), EC 1.1.1.125
   NAD + 2-Deoxy-D-gluconate <-> NADH + H+ + 3-Dehydro-2-deoxy-D-gluconate  (cytosol)
   Genes: bin77.fa_assembly.RAST.CDS.522

spermine and spermidine degradation I
1. Spermidine acetyltransferase (rxn09264_c0), EC 2.3.1.57
   Acetyl-CoA + Spermidine -> CoA + H+ + N1-Acetylspermidine  (cytosol)
   Genes: bin77.fa_assembly.RAST.CDS.1057 and bin77.fa_assembly.RAST.CDS.1057_mRNA

Fatty Acid Degradation
1. Acetyl-CoA:acetyl-CoA C-acetyltransferase (rxn00178_c0), EC 2.3.1.9
   2 Acetyl-CoA <-> CoA + Acetoacetyl-CoA  (cytosol)
   Genes: bin77.fa_assembly.RAST.CDS.755 or bin77.fa_assembly.RAST.CDS.755

Selenoamino acid metabolism
1. ATP:L-selenomethione S-adenosyltransferase (rxn03264_c0), EC 2.5.1.6
   H2O + ATP + Selenomethionine -> Phosphate + PPi + H+ + Se-Adenosylselenomethionine  (cytosol)
   Genes: bin77.fa_assembly.RAST.CDS.936 and bin77.fa_assembly.RAST.CDS.1592_mRNA and bin77.fa_assembly.RAST.CDS.936_mRNA and bin77.fa_assembly.RAST.CDS.1592

Vitamin B6 metabolism
1. NAD-dependent threonine 4-phosphate dehydrogenase (rxn03951_c0), EC 1.1.1.262
   NAD + 4-(Phosphonooxy)-threonine <-> NADH + H+ + 2-Amino-3-oxo-4-phosphonooxybutyrate  (cytosol)
   Genes: bin77.fa_assembly.RAST.CDS.1168_mRNA and bin77.fa_assembly.RAST.CDS.1168
2. Pyridoxal 5-phosphate synthase (rxn05144_c0)
   L-Glutamine + Glyceraldehyde3-phosphate + D-Ribulose5-phosphate -> 3 H2O + Phosphate + Pyridoxal phosphate + L-Glutamate + H+  (cytosol)

L-lysine biosynthesis I
1. L-Aspartate-4-semialdehyde hydro-lyase (adding pyruvate and cyclizing) (rxn01644_c0), EC 4.2.1.52
   Pyruvate + L-Aspartate4-semialdehyde -> 2 H2O + H+ + Dihydrodipicolinate  (cytosol)
   Genes: bin77.fa_assembly.RAST.CDS.571_mRNA and bin77.fa_assembly.RAST.CDS.571

Teichoic acid biosynthesis
1. trans-hexaprenyltranstransferase (rxn03891_c0), EC 2.5.1.-, 2.5.1.30
   Isopentenyldiphosphate + all-trans-Hexaprenyl diphosphate -> PPi + H+ + all-trans-Heptaprenyl diphosphate  (cytosol)
   Genes: bin77.fa_assembly.RAST.CDS.1454_mRNA and bin77.fa_assembly.RAST.CDS.1454

Riboflavin metabolism
1. ATP:riboflavin 5'-phosphotransferase (rxn00392_c0), EC 2.7.1.26
   ATP + Riboflavin <-> ADP + FMN + H+  (cytosol)
   Genes: bin77.fa_assembly.RAST.CDS.580
2. ATP:FMN adenylyltransferase (rxn00122_c0), EC 2.7.7.2
   ATP + FMN -> PPi + FAD  (cytosol)
   Genes: bin77.fa_assembly.RAST.CDS.580

Peptidoglycan Metabolism
1. Undecaprenyl-diphospho-N-acetylmuramoyl-(N-acetylglucosamine)- (rxn03406_c0), EC 6.3.1.2
   ATP + NH3 + Undecaprenyl-diphospho-N-acetylmuramoyl-(N-acetylglucosamine)-L-alanyl-D-glutamyl-L-lysyl-D-alanyl-D-alanine -> ADP + Phosphate + H+ + Undecaprenyl-diphospho-N-acetylmuramoyl-(N-acetylglucosamine)-L-alanyl-D-glutaminyl-L-lysyl-D-alanyl-D-alanine  (cytosol)
   Genes: bin77.fa_assembly.RAST.CDS.1216 and bin77.fa_assembly.RAST.CDS.1216_mRNA

Purine and Pyrimidine Biosynthesis
1. guanylate kinase (GMP:dATP) (rxn09562_c0)
   H+ + dATP + GMP <-> GDP + dADP  (cytosol)
   Genes: bin77.fa_assembly.RAST.CDS.719_mRNA and bin77.fa_assembly.RAST.CDS.719

Lipoic acid metabolism
1. ATP:lipoate adenylyltransferase (rxn07584_c0), EC 2.7.7.63
   ATP + Lipoate -> PPi + Lipoyl-AMP  (cytosol)
   Genes: bin77.fa_assembly.RAST.CDS.401 and bin77.fa_assembly.RAST.CDS.401_mRNA
2. ATP:lipoate adenylyltransferase (rxn15699_c0), EC 2.7.7.63
   ATP + (R)-Lipoic acid -> PPi + Lipoyl-AMP  (cytosol)
   Genes: bin77.fa_assembly.RAST.CDS.401 and bin77.fa_assembly.RAST.CDS.401_mRNA

Murein Biosynthesis
1. murein D,D-carboxypeptidase (murein5p4p) (periplasm) (rxn08893_c0), EC 3.4.16.4
   H2O + two linked disacharide pentapeptide and tetrapeptide murein units (uncrosslinked, middle of chain) <-> D-Alanine + two linked disacharide tetrapeptide murein units (uncrosslinked, middle of chain)  (cytosol)
   Genes: bin77.fa_assembly.RAST.CDS.838_mRNA and bin77.fa_assembly.RAST.CDS.2115 and bin77.fa_assembly.RAST.CDS.838 and bin77.fa_assembly.RAST.CDS.2115_mRNA
2. murein D,D-carboxypeptidase (murein5px4p) (periplasm) (rxn08890_c0), EC 3.4.16.4
   H2O + two disacharide linked murein units, pentapeptide crosslinked tetrapeptide (A2pm->D-ala) (middle of chain) <-> D-Alanine + two disacharide linked murein units, tetrapeptide corsslinked tetrapeptide (A2pm->D-ala) (middle of chain)  (cytosol)
   Genes: bin77.fa_assembly.RAST.CDS.838_mRNA and bin77.fa_assembly.RAST.CDS.2115 and bin77.fa_assembly.RAST.CDS.838 and bin77.fa_assembly.RAST.CDS.2115_mRNA

superoxide radicals degradation
1. Superoxide:superoxide oxidoreductase (rxn00206_c0), EC 1.15.1.1
   O2 + H2O2 -> 2 H+ + 2 O2-  (cytosol)
   Genes: bin77.fa_assembly.RAST.CDS.285_mRNA and bin77.fa_assembly.RAST.CDS.285

C5-Branched dibasic acid metabolism
1. L-threo-3-Methylaspartate ammonia-lyase (rxn02625_c0), EC 4.3.1.2
   L-threo-3-Methylaspartate <-> NH3 + Mesaconate  (cytosol)
   Genes: bin77.fa_assembly.RAST.CDS.1734_mRNA and bin77.fa_assembly.RAST.CDS.1734
2. L-threo-3-Methylaspartate carboxy-aminomethylmutase (rxn00195_c0), EC 5.4.99.1
   L-threo-3-Methylaspartate <-> L-Glutamate  (cytosol)
   Genes: bin77.fa_assembly.RAST.CDS.1731_mRNA and bin77.fa_assembly.RAST.CDS.1733 and bin77.fa_assembly.RAST.CDS.1731 and bin77.fa_assembly.RAST.CDS.1733_mRNA

rubber biosynthesis
1. Farnesyl diphosphate:Isopentenyl diphosphate farnesyl cistransferase (rxn03843_c0), EC 2.5.1.-
   Isopentenyldiphosphate + Farnesyldiphosphate -> PPi + H+ + trans,trans,cis-Geranylgeranyl diphosphate  (cytosol)
   Genes: bin77.fa_assembly.RAST.CDS.749_mRNA and bin77.fa_assembly.RAST.CDS.749

Butanoate metabolism
1. rxn02527 (rxn02527_c0), EC 1.1.1.-
   NADH + H+ + Butanal -> NAD + n-Butanol  (cytosol)
   Genes: bin77.fa_assembly.RAST.CDS.99 and bin77.fa_assembly.RAST.CDS.99_mRNA
2. butanoyl-CoA:phosphate butanoyltransferase (rxn00871_c0), EC 2.3.1.19
   Phosphate + Butyryl-CoA -> CoA + Butanoylphosphate  (cytosol)
   Genes: bin77.fa_assembly.RAST.CDS.1443 and bin77.fa_assembly.RAST.CDS.1443_mRNA

Fructose and mannose metabolism
1. D-Fructose 1-phosphate D-glyceraldehyde-3-phosphate-lyase (rxn01870_c0), EC 4.1.2.13
   D-fructose-1-phosphate <-> Glycerone-phosphate + D-Glyceraldehyde  (cytosol)
   Genes: bin77.fa_assembly.RAST.CDS.420 and bin77.fa_assembly.RAST.CDS.831_mRNA and bin77.fa_assembly.RAST.CDS.831 and bin77.fa_assembly.RAST.CDS.420_mRNA
2. D-Mannose 6-phosphate 1,6-phosphomutase (rxn01329_c0), EC 5.4.2.8
   D-mannose-6-phosphate <-> D-Mannose1-phosphate  (cytosol)
   Genes: bin77.fa_assembly.RAST.CDS.1661 and bin77.fa_assembly.RAST.CDS.1661_mRNA

Glutathione metabolism
1. L-cysteinylglycine dipeptidase (rxn00650_c0), EC 3.4.11.1, 3.4.13.18, 3.4.11.23, 3.4.13.-, 3.4.11.2
   H2O + Cys-Gly <-> Glycine + L-Cysteine  (cytosol)
   Genes: bin77.fa_assembly.RAST.CDS.1081_mRNA and bin77.fa_assembly.RAST.CDS.1081
2. Glutathione:hydrogen-peroxide oxidoreductase (rxn00205_c0), EC 1.11.1.9
   H2O2 + 2 GSH -> 2 H2O + Oxidized glutathione  (cytosol)
   Genes: bin77.fa_assembly.RAST.CDS.236

D-Alanine metabolism
1. alanine racemase (rxn00283_c0), EC 5.1.1.1
   L-Alanine <-> D-Alanine  (cytosol)
   Genes: bin77.fa_assembly.RAST.CDS.1665 and bin77.fa_assembly.RAST.CDS.1665_mRNA
2. D-AlanineD-Alanine ligase (ADP-forming) (rxn00851_c0), EC 6.3.2.4
   ATP + 2 D-Alanine -> ADP + Phosphate + H+ + Ala-Ala  (cytosol)
   Genes: bin77.fa_assembly.RAST.CDS.1430 and bin77.fa_assembly.RAST.CDS.1430_mRNA

Thiamine metabolism
1. ATP:thiamine diphosphotransferase (rxn00440_c0), EC 2.7.6.2
   ATP + Thiamin -> AMP + TPP + H+  (cytosol)
   Genes: bin77.fa_assembly.RAST.CDS.1176_mRNA and bin77.fa_assembly.RAST.CDS.1176
2. 1-Deoxy-D-xylulose-5-phosphate pyruvate-lyase (carboxylating) (rxn03909_c0), EC 2.2.1.7
   Pyruvate + H+ + Glyceraldehyde3-phosphate -> CO2 + 1-deoxy-D-xylulose5-phosphate  (cytosol)
   Genes: bin77.fa_assembly.RAST.CDS.1631 and bin77.fa_assembly.RAST.CDS.1631_mRNA

Methionine Metabolism
1. L-methionine:thioredoxin-disulfide S-oxidoreductase [L-methionine (R)-S-oxide-forming] (rxn07439_c0), EC 1.8.4.14
   H2O + L-Methionine + trdox <-> trdrd + L-Methionine (R)-S-oxide  (cytosol)
   Genes: bin77.fa_assembly.RAST.CDS.1182 and bin77.fa_assembly.RAST.CDS.1182_mRNA

ophiobolin F biosynthesis
1. geranylgeranyl-diphosphate:isopentenyl-diphosphate transtransferase (rxn05287_c0), EC 2.5.1.81
   Isopentenyldiphosphate + Geranylgeranyl diphosphate -> PPi + H+ + pendp  (cytosol)
   Genes: bin77.fa_assembly.RAST.CDS.1454_mRNA and bin77.fa_assembly.RAST.CDS.1454

enterobacterial common antigen biosynthesis
1. UDP-N-acetyl-D-glucosamine:undecaprenyl-phosphate N-acetyl-D-glucosamine phosphotransferase (rxn08040_c0), EC 2.7.8.33
   UDP-N-acetylglucosamine + Undecaprenylphosphate <-> UMP + Undecaprenyl diphospho N-acetyl-glucosamine  (cytosol)
   Genes: bin77.fa_assembly.RAST.CDS.1500 and bin77.fa_assembly.RAST.CDS.1500_mRNA

Quinone Biosynthesis
1. PPTT (rxn03892_c0), EC 2.5.1.-, 2.5.1.33
   Isopentenyldiphosphate + pendp -> PPi + H+ + all-trans-Hexaprenyl diphosphate  (cytosol)
   Genes: bin77.fa_assembly.RAST.CDS.1454_mRNA and bin77.fa_assembly.RAST.CDS.1454

Glycerolipid metabolism
1. ATP:glycerol 3-phosphotransferase (rxn00615_c0), EC 2.7.1.30
   ATP + Glycerol -> ADP + H+ + Glycerol-3-phosphate  (cytosol)
   Genes: bin77.fa_assembly.RAST.CDS.63_mRNA and bin77.fa_assembly.RAST.CDS.63
2. D-Glyceraldehyde:NAD+ oxidoreductase (rxn01286_c0), EC 1.2.1.3
   H2O + NAD + D-Glyceraldehyde -> NADH + 2 H+ + Glycerate  (cytosol)
   Genes: bin77.fa_assembly.RAST.CDS.1700_mRNA and bin77.fa_assembly.RAST.CDS.1700

Nucleotide Metabolism
1. adenylate kinase (Inorganic triphosphate) (rxn10052_c0)
   AMP + Triphosphate <-> ADP + PPi  (cytosol)
   Genes: bin77.fa_assembly.RAST.CDS.1335_mRNA and bin77.fa_assembly.RAST.CDS.1335

Transport, periplasmatic
1. Uracil permease (rxn05197_c0), EC 2.A.40.-.-
   H+ [extracellular space] + Uracil [extracellular space] <-> H+ [cytosol] + Uracil [cytosol]
   Genes: bin77.fa_assembly.RAST.CDS.292 and bin77.fa_assembly.RAST.CDS.292_mRNA

beta-Alanine metabolism
1. 3-aminopropanal:NAD+ oxidoreductase (rxn00653_c0), EC 1.2.1.-, 1.2.1.19, 1.2.1.5, 1.2.1.3
   NADH + 2 H+ + beta-Alanine <-> H2O + NAD + 3-Aminopropanal  (cytosol)
   Genes: bin77.fa_assembly.RAST.CDS.1700_mRNA and bin77.fa_assembly.RAST.CDS.1700

sedoheptulose bisphosphate bypass
1. ATP:Sedoheptulose 7-phosphate 1-phosphotransferase (rxn01343_c0), EC 2.7.1.11
   ATP + Sedoheptulose7-phosphate -> ADP + H+ + Sedoheptulose 1,7-bisphosphate  (cytosol)
   Genes: bin77.fa_assembly.RAST.CDS.798_mRNA and bin77.fa_assembly.RAST.CDS.798

Folate biosynthesis
1. 7,8-dihydropteroate:L-glutamate ligase (ADP-forming) (rxn01603_c0), EC 6.3.2.17, 6.3.2.12
   ATP + L-Glutamate + Dihydropteroate -> ADP + Phosphate + H+ + Dihydrofolate  (cytosol)
   Genes: bin77.fa_assembly.RAST.CDS.1237
2. Tetrahydrofolate:L-glutamate gamma-ligase (ADP-forming) (rxn00689_c0), EC 6.3.2.17
   ATP + L-Glutamate + Tetrahydrofolate -> ADP + Phosphate + H+ + THF-L-glutamate  (cytosol)
   Genes: bin77.fa_assembly.RAST.CDS.1237

Phenylalanine metabolism
1. L-Phenylalanine:2-oxoglutarate aminotransferase (rxn00493_c0), EC 2.6.1.1, 2.6.1.58, 2.6.1.5, 2.6.1.57, 2.6.1.9
   2-Oxoglutarate + L-Phenylalanine <-> L-Glutamate + Phenylpyruvate  (cytosol)
   Genes: bin77.fa_assembly.RAST.CDS.1155 or bin77.fa_assembly.RAST.CDS.1155

biotin biosynthesis I
1. 3-oxo-glutaryl-[acp] methyl ester synthase (rxn47768_c0)
   Malonyl-acyl-carrierprotein- + Malonyl-acp-methyl-ester <-> CO2 + ACP + 3-Ketoglutaryl-ACP-methyl-ester  (cytosol)
   Genes: bin77.fa_assembly.RAST.CDS.757

pyruvate fermentation to acetate and lactate I
1. pyruvate:NAD+ 2-oxidoreductase (CoA-acetylating) (rxn00154_c0), EC 1.8.1.4, 1.2.4.1, 1.2.1.-, 2.3.1.12
   NAD + CoA + Pyruvate <-> NADH + CO2 + Acetyl-CoA  (cytosol)
   Genes: bin77.fa_assembly.RAST.CDS.396 and bin77.fa_assembly.RAST.CDS.396_mRNA

Transport, Mitochondrial
1. iron (II) transport via diffusion (extracellular to periplasm) (rxn08475_c0)
   Fe2+ [cytosol] <-> Fe2+ [extracellular space]
   Genes: bin77.fa_assembly.RAST.CDS.2037_mRNA and bin77.fa_assembly.RAST.CDS.2037

Oxidative Phosphorylation
1. NAD(P) transhydrogenase (periplasm) (rxn09295_c0), EC 1.6.1.1
   NADH [cytosol] + NADP [cytosol] + 2 H+ [extracellular space] -> NAD [cytosol] + NADPH [cytosol] + 2 H+ [cytosol]
   Genes: bin77.fa_assembly.RAST.CDS.649_mRNA and bin77.fa_assembly.RAST.CDS.649 and bin77.fa_assembly.RAST.CDS.647_mRNA and bin77.fa_assembly.RAST.CDS.647 and bin77.fa_assembly.RAST.CDS.648 and bin77.fa_assembly.RAST.CDS.648_mRNA

ARG transport
1. arginine/ornithine antiporter (periplasm) (rxn08153_c0)
   L-Arginine [extracellular space] + Ornithine [cytosol] <-> L-Arginine [cytosol] + Ornithine [extracellular space]
   Genes: bin77.fa_assembly.RAST.CDS.1828 and bin77.fa_assembly.RAST.CDS.1828_mRNA

methylerythritol phosphate pathway I
1. [c0] (rxn43581_c0), EC 1.17.7.3
   H2O + 1-Hydroxy-2-methyl-2-butenyl 4-diphosphate + Oxidized-flavodoxins <-> 2 H+ + 2-C-methyl-D-erythritol2-4-cyclodiphosphate + Reduced-flavodoxins  (cytosol)
   Genes: bin77.fa_assembly.RAST.CDS.1641 and bin77.fa_assembly.RAST.CDS.1641_mRNA

Entner-Doudoroff pathway III (semi-phosphorylative)
1. RXN-3443 (rxn23850_c0), EC 1.2.1.3
   H2O + NAD + Glyceraldehyde3-phosphate -> NADH + 2 H+ + 3-Phosphoglycerate  (cytosol)
   Genes: bin77.fa_assembly.RAST.CDS.1700_mRNA and bin77.fa_assembly.RAST.CDS.1700

thioredoxin pathway
1. NADPH-thioredoxin reductase (rxn27318_c0), EC 1.8.1.9
   NADP + Red-Thioredoxin <-> NADPH + H+ + Ox-Thioredoxin  (cytosol)
   Genes: bin77.fa_assembly.RAST.CDS.1528 and bin77.fa_assembly.RAST.CDS.1528_mRNA and bin77.fa_assembly.RAST.CDS.1412_mRNA and bin77.fa_assembly.RAST.CDS.1412

thiazole biosynthesis I (facultative anaerobic bacteria)
1. [c0] (rxn43837_c0)
   C15812 + Adenylated-ThiS-Proteins + 2 Reducedferredoxin -> AMP + Sulfur-Carrier-Proteins-ThiI + C-terminal Gly-NH-CH(2)-C(O)SH residue + 2 Oxidizedferredoxin  (cytosol)
   Genes: bin77.fa_assembly.RAST.CDS.780 and bin77.fa_assembly.RAST.CDS.780_mRNA

glycogen degradation I
1. maltodextrin phosphorylase (rxn26127_c0), EC 2.4.1.1
   Phosphate + Maltotetraose <-> Glucose-1-phosphate + Amylotriose  (cytosol)
   Genes: bin77.fa_assembly.RAST.CDS.825 and bin77.fa_assembly.RAST.CDS.825_mRNA

thiazole component of thiamine diphosphate biosynthesis I
1. cysteine:[ThiI sulfur-carrier protein]-L-cysteine sulfurtransferase desulfurase (rxn45692_c0)
   L-Cysteine + Sulfur-Carrier-Proteins-ThiI -> L-Alanine + C15812  (cytosol)
   Genes: bin77.fa_assembly.RAST.CDS.1020 and bin77.fa_assembly.RAST.CDS.246_mRNA and bin77.fa_assembly.RAST.CDS.246

Transport, Endoplasmic Reticular
1. H2Ot5 (rxn05319_c0)
   H2O [extracellular space] <-> H2O [cytosol]
2. O2 transport via diffusion (rxn05468_c0)
   O2 [extracellular space] -> O2 [cytosol]

Lysine degradation
1. 6-Amino-2-oxohexanoate cyclation (rxn02916_c0)
   2-Oxo-6-aminocaproate -> H2O + H+ + delta1-Piperideine-2-carboxylate  (cytosol)

Tryptophan metabolism
1. rxn02989 (rxn02989_c0)
   2-Amino-3-carboxymuconate semialdehyde -> H2O + Quinolinate  (cytosol)

Nucleotide Salvage Pathway
1. ATP aminohydrolase (rxn00064_c0), EC 3.5.4.18
   H2O + ATP + H+ -> NH3 + ITP  (cytosol)

aminopropanol phosphate biosynthesis II
1. L-2-amino-3-oxobutanoate decarboxylation (spontaneous) (rxn02666_c0)
   H+ + L-2-Amino-acetoacetate -> CO2 + Aminoacetone  (cytosol)

Transport, Golgi Apparatus
1. CO2 transporter via diffusion (rxn05467_c0)
   CO2 [extracellular space] <-> CO2 [cytosol]

L-lysine degradation VII
1. RXN-8243 (rxn24718_c0)
   H2O2 + 2-Oxo-6-aminocaproate -> H2O + CO2 + 5-Aminopentanoate  (cytosol)

superpathway of (Kdo)2-lipid A biosynthesis
1. D-arabinose-5-phosphate aldose-ketose-isomerase (rxn01117_c0), EC 5.3.1.13
   D-Ribulose5-phosphate -> D-Arabinose5-phosphate  (cytosol)

Cell Envelope Biosynthesis
1. acyl-[acyl-carrier-protein] synthetase  (n-C16:1) (rxn08017_c0), EC 6.2.1.20
   ATP + ACP + hexadecenoate -> Hexadecenoyl-ACP + PPi + AMP + 2 H+  (cytosol)
2. laurate-[acyl-carrier-protein] ligase (rxn08020_c0), EC 6.2.1.20
   ATP + ddca + ACP -> PPi + AMP + H+ + Dodecanoyl-ACP  (cytosol)

Valine, leucine, and isoleucine metabolism
1. 3-isopropylmalate dehydrogenase (rxn13022_c0)
   NAD + 2-Isopropylmalate -> NADH + CO2 + 4MOP  (cytosol)

Fatty acid oxidation
1. hexadecenoyl-coa cis-trans isomerization (rxn08706_c0), EC 5.3.3.8
   Hexadecenoyl-CoA -> (2E)-Hexadecenoyl-CoA + H+  (cytosol)